Cardiolipin Biosynthesis CL(22:6(4Z,7Z,10Z,13Z,16Z,19Z)/16:0/16:0/22:6(4Z,7Z,10Z,13Z,16Z,19Z)) (SMP0234212)

Organism: Homo sapiens
Category: Metabolite Pathway / Metabolic

Description
Cardiolipin (CL) is an important component of the inner mitochondrial membrane where it constitutes about 20% of the total lipid composition. It is essential for the optimal function of numerous enzymes that are involved in mitochondrial energy metabolism (Wikipedia). Cardiolipin biosynthesis occurs mainly in the mitochondria, but there also exists an alternative synthesis route for CDP-diacylglycerol that takes place in the endoplasmic reticulum. This second route may supplement this pathway. All membrane-localized enzymes are coloured dark green in the image. First, dihydroxyacetone phosphate (or glycerone phosphate) from glycolysis is used by the cytosolic enzyme glycerol-3-phosphate dehydrogenase [NAD(+)] to synthesize sn-glycerol 3-phosphate. Second, the mitochondrial outer membrane enzyme glycerol-3-phosphate acyltransferase esterifies an acyl-group to the sn-1 position of sn-glycerol 3-phosphate to form 1-acyl-sn-glycerol 3-phosphate (lysophosphatidic acid or LPA). Third, the enzyme 1-acyl-sn-glycerol-3-phosphate acyltransferase converts LPA into phosphatidic acid (PA or 1,2-diacyl-sn-glycerol 3-phosphate) by esterifying an acyl-group to the sn-2 position of the glycerol backbone. PA is then transferred to the inner mitochondrial membrane to continue cardiolipin synthesis. Fourth, magnesium-dependent phosphatidate cytidylyltransferase catalyzes the conversion of PA into CDP-diacylglycerol. Fifth, CDP-diacylglycerol--glycerol-3-phosphate 3-phosphatidyltransferase synthesizes phosphatidylglycerophosphate (PGP). Sixth, phosphatidylglycerophosphatase and protein-tyrosine phosphatase dephosphorylates PGP to form phosphatidylglycerol (PG). Last, cardiolipin synthase catalyzes the synthesis of cardiolipin by transferring a phosphatidyl group from a second CDP-diacylglycerol to PG. It requires a divalent metal cation cofactor.

Reactions among these elements
1. Cytidine triphosphate + PA(22:6(4Z,7Z,10Z,13Z,16Z,19Z)/16:0) => Pyrophosphate + CDP-DG(22:6(4Z,7Z,10Z,13Z,16Z,19Z)/16:0); enzyme: Phosphatidate cytidylyltransferase 2 (CDS2)
2. Dihydroxyacetone phosphate + NADH => Glycerol 3-phosphate + NAD; enzyme: Glycerol-3-phosphate dehydrogenase [NAD(+)], cytoplasmic (GPD1)
3. CDP-DG(22:6(4Z,7Z,10Z,13Z,16Z,19Z)/16:0) + Glycerol 3-phosphate => PGP(22:6(4Z,7Z,10Z,13Z,16Z,19Z)/16:0) + Cytidine monophosphate; enzyme: CDP-diacylglycerol--glycerol-3-phosphate 3-phosphatidyltransferase, mitochondrial (PGS1)
4. Docosahexaenoyl-CoA + Glycerol 3-phosphate => Coenzyme A + LysoPA(22:6(4Z,7Z,10Z,13Z,16Z,19Z)/0:0); enzyme: Glycerol-3-phosphate acyltransferase (GPAM)

Proteins
Glycerol-3-phosphate dehydrogenase [NAD(+)], cytoplasmic (GPD1, P21695); 1-Acyl-sn-glycerol-3-phosphate acyltransferase epsilon (AGPAT5, Q9NUQ2); Phosphatidate cytidylyltransferase 2 (CDS2, O95674); CDP-diacylglycerol--glycerol-3-phosphate 3-phosphatidyltransferase, mitochondrial (PGS1, Q32NB8); Phosphatidylglycerophosphatase and protein-tyrosine phosphatase 1 (PTPMT1, Q8WUK0); Cardiolipin synthase (CRLS1, Q9UJA2); Glycerol-3-phosphate acyltransferase

Genes in the diagram
GPAM

Metabolites
CDP-DG(16:0/22:6(4Z,7Z,10Z,13Z,16Z,19Z)); CDP-DG(22:6(4Z,7Z,10Z,13Z,16Z,19Z)/16:0); Coenzyme A; Cytidine monophosphate; Cytidine triphosphate; Dihydroxyacetone phosphate; Docosahexaenoyl-CoA; Glycerol 3-phosphate; Hydrogen Ion; LysoPA(22:6(4Z,7Z,10Z,13Z,16Z,19Z)/0:0); NAD; NADH; PA(22:6(4Z,7Z,10Z,13Z,16Z,19Z)/16:0); PG(16:0/16:0); PGP(22:6(4Z,7Z,10Z,13Z,16Z,19Z)/16:0); Phosphate; Pyrophosphate; Water

References
PMID 16678169, PMID 21173190, PMID 22409430, PMID 16460752, PMID 24549054, PMID 7772607, PMID 14702039, PMID 17974005